AGORA2 Salmonella enterica subsp enterica serovar Agona str 07 O 05: O-glycan degradation
Organism: Salmonella enterica subsp enterica serovar Agona str 07 O 05
5 reactions and 4 genes.

- CMP-N-acetyl-beta-neuraminate(2-) + ganglioside GM1 ⇌ CMP + GD1b + H+ in the cytosol. GD1b synthase, encoded by WP_000348074.1 or SA07_RS17425.
- N-Acetyl-D-galactosaminyl-1,4-beta-N-acetylneuraminyl-2,3-alpha-D- galactosyl-1,4-beta-D-glucosylceramide + CMP-N-acetyl-beta-neuraminate(2-) ⇌ CMP + GD2 + H+ in the cytosol. GD2 synthase, encoded by WP_000348074.1 or SA07_RS17425.
- CMP-N-acetyl-beta-neuraminate(2-) + GT1a ⇌ CMP + GQ1 + H+ in the cytosol. GQ1 synthase, encoded by WP_000348074.1 or SA07_RS17425.
- CMP-N-acetyl-beta-neuraminate(2-) + N-acetylneuraminosyl-D-galactosyl-N-acetyl-D-galactosaminyl-(N-acetylneuraminosyl)-D-galactosyl-D-glucosylceramide dianion ⇌ CMP + GT1b + H+ in the cytosol. GT1b synthase, encoded by WP_000348074.1 or SA07_RS17425.
- GT1b + H2O → N-acetylneuraminate + GD1b in the cytosol. Sialidase, Cytosol (Neu2), encoded by SA07_RS23350 or WP_000871527.1. MetaNetX MNXR85310.

Genes: WP_000348074.1, SA07_RS17425, SA07_RS23350, WP_000871527.1